Propanoate metabolism in Leifsonia xyli subsp. xyli (strain CTCB07)
Subsystem of Path2Models BMID000000141773, a genome-scale metabolic model of Leifsonia xyli subsp. xyli (strain CTCB07). It holds 9 reactions and 9 genes.
The model assigns no subsystems; reactions are grouped by the KEGG pathway of their KEGG reaction, so a group may be only a fragment of its pathway. Arrows are two-way because the pipeline did not curate directions.

1. Propanoyl-CoA:carbon-dioxide ligase (ADP-forming), EC 6.4.1.3
   H(+) + (S)-methylmalonyl-CoA(5-) + ADP + phosphate ⇌ ATP + bicarbonate + propionyl-CoA(4-)  (intracellular)
   Genes: Lxx04810
   KEGG R01859

2. Acetyl-CoA:carbon-dioxide ligase (ADP-forming), EC 6.4.1.2
   H(+) + malonyl-CoA(5-) + ADP + phosphate ⇌ acetyl-CoA(4-) + ATP + bicarbonate  (intracellular)
   Genes: Lxx04730
   KEGG R00742

3. propanoyl-CoA:phosphate propanoyltransferase, EC 2.3.1.8, 2.3.1.n10
   CoA + propanoyl phosphate ⇌ propionyl-CoA(4-) + phosphate  (intracellular)
   Genes: Lxx03410
   KEGG R00921

4. beta-alanine:2-oxoglutarate aminotransferase, EC 2.6.1.19, 2.6.1.55
   3-oxopropanoate + L-glutamate ⇌ beta-alanine zwitterion + 2-oxoglutarate  (intracellular)
   Genes: Lxx12130 or Lxx12170
   KEGG R00908

5. L-Alanine:3-oxopropanoate aminotransferase, EC 2.6.1.18
   3-oxopropanoate + L-alanine zwitterion ⇌ beta-alanine zwitterion + pyruvate  (intracellular)
   Genes: Lxx12130 or Lxx12170
   KEGG R00907

6. (2S,3R)-3-hydroxybutane-1,2,3-tricarboxylate pyruvate-lyase (succinate-forming), EC 4.1.3.30
   pyruvate + succinate(2-) ⇌ (2S,3R)-3-hydroxybutane-1,2,3-tricarboxylate  (intracellular)
   Genes: Lxx01280
   KEGG R00409

7. ATP:propanoate phosphotransferase, EC 2.7.2.1, 2.7.2.15
   ATP + propionate ⇌ propanoyl phosphate + ADP  (intracellular)
   Genes: Lxx03420
   KEGG R01353

8. Succinate:CoA ligase (ADP-forming), EC 6.2.1.4, 6.2.1.5
   ADP + phosphate + succinyl-CoA(5-) ⇌ CoA + succinate(2-) + ATP  (intracellular)
   Genes: Lxx19700 or Lxx19720
   KEGG R00405

9. Succinate:CoA ligase (GDP-forming), EC 6.2.1.4
   H(+) + CoA + succinate(2-) + GTP ⇌ GDP(2-) + phosphate + succinyl-CoA(5-)  (intracellular)
   Genes: Lxx19700 or Lxx19720
   KEGG R00432